KBase model GCF_001705565.1: Phenylalanine metabolism
Organism: Xanthomonas fragariae
7 reactions and 11 genes.
The model file names no subsystems; reactions are grouped by the subsystem or pathway that their identifiers have in BiGG, VMH, KEGG or MetaCyc, so a group may be only a fragment of its pathway.

1. 2-phenylacetamide amidohydrolase, EC 3.5.1.4
   H2O + H+ + 2-Phenylacetamide ⇌ NH3 + PACT  (cytosol)
   Genes: BER92_RS08895 and BER92_RS08990

2. L-Phenylalanine,tetrahydrobiopterin:oxygen oxidoreductase (4-hydroxylating), EC 1.14.16.1
   O2 + L-Phenylalanine + Tetrahydrobiopterin → H2O + L-Tyrosine + Dihydrobiopterin  (cytosol)
   Genes: BER92_RS18745

3. (S)-3-hydroxyacyl-CoA:NAD+ oxidoreductase, EC 1.1.1.157, 1.1.1.35
   NAD + 4 H+ + (3S)-3-Hydroxyadipyl-CoA ⇌ NADH + 3-Oxoadipyl-CoA  (cytosol)
   Genes: BER92_RS10105 and BER92_RS06770 and BER92_RS06790

4. 4-hydroxy-2-oxopentanoate pyruvate-lyase (acetaldehyde-forming), EC 4.1.3.39
   Pyruvate + Acetaldehyde ⇌ 4-Hydroxy-2-oxovalerate  (cytosol)
   Genes: BER92_RS15115

5. 2-oxopent-4-enoate hydratase, EC 4.2.1.80
   H2O + Oxopent-4-enoate → 4-Hydroxy-2-oxovalerate  (cytosol)
   Genes: BER92_RS18785

6. L-Phenylalanine:2-oxoglutarate aminotransferase, EC 2.6.1.1, 2.6.1.5, 2.6.1.57
   2-Oxoglutarate + L-Phenylalanine ⇌ L-Glutamate + Phenylpyruvate  (cytosol)
   Genes: BER92_RS09210 or BER92_RS01975

7. Phenylpyruvate:oxygen oxidoreductase (hydroxylating,decarboxylating), EC 1.13.11.27
   O2 + Phenylpyruvate → CO2 + 2-Hydroxyphenylacetate  (cytosol)
   Genes: BER92_RS00565